One subsystem of output_pathwaytools_ec042 (PaulineGHG/aucomana), a genome-scale metabolic model of an organism or community that the file does not name: 5 reactions and 9 genes.

reaction | equation | compartment | EC | gene rule | PMID
fructose-bisphosphate aldolase class 2 | β-D-fructose 1,6-bisphosphate <=> glycerone phosphate + D-glyceraldehyde 3-phosphate | cytosol | - | (EC042_3134) or (EC042_2329) | -
glyceraldehyde-3-phosphate dehydrogenase C | D-glyceraldehyde 3-phosphate + phosphate + NAD+ <=> H+ + 3-phospho-D-glyceroyl phosphate + NADH | cytosol | - | (EC042_1547) or (EC042_1945) | -
phosphoglycerate kinase | 3-phospho-D-glycerate + ATP <=> 3-phospho-D-glyceroyl phosphate + ADP | cytosol | - | EC042_3135 | -
fructose-1,6-bisphosphatase class II | β-D-fructose 1,6-bisphosphate + H2O => phosphate + β-D-fructofuranose 6-phosphate | cytosol | - | (EC042_3139) or (EC042_4710) or (EC042_4299) | -
glucose-6-phosphate isomerase | D-glucopyranose 6-phosphate <=> β-D-fructofuranose 6-phosphate | cytosol | - | EC042_4395 | -

Genes: EC042_3134, EC042_2329, EC042_3139, EC042_4710, EC042_4299, EC042_1547, EC042_1945, EC042_4395, EC042_3135

Subsystem: sucrose biosynthesis I (from photosynthesis)